Aminobenzoate degradation in Yersinia enterocolitica subsp palearctica YE 150
Subsystem of AGORA2 Yersinia enterocolitica subsp palearctica YE 150, a genome-scale metabolic model of Yersinia enterocolitica subsp palearctica YE 150, version 2.01. It holds 6 reactions and 11 genes.

1. 4 Hydroxybenzaldehyde NADP oxidoreductase (4HBALDDH)
   4-Hydroxybenzaldehyde (iJN746) + Water + Nicotinamide adenine dinucleotide phosphate -> 4-hydroxybenzoate + 2 proton + Nicotinamide adenine dinucleotide phosphate - reduced  (cytosol)
   Genes: WP_005157070.1

2. 4 hydroxybenzoate carboxy lyase phenol forming (4HBZCL)
   4-hydroxybenzoate + proton <-> Carbon dioxide + Phenol  (cytosol)
   Genes: WP_005156446.1 or YE150_RS03545

3. 4-Nitrophenyl phosphate phosphohydrolase (4NTPPH2), EC 3.1.3.1, 3.1.3.2, 3.1.3.41
   4-nitrophenyl phosphate(2-) + Water -> proton + hydrogenphosphate + 4-Hydroxynitrobenzene, p-Nitrophenol  (cytosol)
   Genes: (YE150_RS19155 or YE150_RS15865 or WP_005160894.1) or WP_005161096.1

4. ATP:anthranilate N-adenylyltransferase (AAT)
   anthranilate + ATP <-> N-Adenylylanthranilate + Diphosphate  (cytosol)
   Genes: YE150_RS01200

5. Acylamide aminohydrolase (BZAMAH), EC 3.5.1.4
   Benzamide + Water -> benzoate + Ammonium  (cytosol)
   Genes: YE150_RS10280 or YE150_RS09915

6. Dihydrophloroglucinol hydrolase (DHPGH)
   Dihydrophloroglucinol + Water <-> 3-Hydroxy-5-oxohexanoate + proton  (cytosol)
   Genes: YE150_RS12885